KBase model GCF_000025205.1: Pantothenate and CoA biosynthesis
Organism: Gardnerella vaginalis 409-05
13 reactions and 6 genes.
The model file names no subsystems; reactions are grouped by the subsystem or pathway that their identifiers have in BiGG, VMH, KEGG or MetaCyc, so a group may be only a fragment of its pathway.

1. CoA:apo-[acyl-carrier-protein] pantetheinephosphotransferase (rxn06023_c0), EC 2.7.8.-, 2.7.8.7
   CoA + apo-ACP ⇌ Adenosine 3-5-bisphosphate + ACP  (cytosol)
   Genes: HMPREF0424_RS05815

2. acyl carrier protein synthase, mitochondrial (rxn09532_c0)
   Adenosine 3-5-bisphosphate + 2 H+ + Phosphopantetheine → H2O + CoA  (cytosol)

3. (R)-Pantoate:NADP+ 2-oxidoreductase (rxn01790_c0), EC 1.1.1.169
   NADP + Pantoate ⇌ NADPH + H+ + 2-Dehydropantoate  (cytosol)
   Genes: HMPREF0424_RS06490

4. Pantothenate amidohydrolase (rxn01792_c0), EC 3.5.1.22
   beta-Alanine + Pantoate → H2O + PAN  (cytosol)

5. ATP:pantothenate 4'-phosphotransferase (rxn12510_c0), EC 2.7.1.33
   ATP + PAN ⇌ ADP + H+ + 4-phosphopantothenate  (cytosol)
   Genes: HMPREF0424_RS05190

6. (R)-4'-Phosphopantothenate:L-cysteine ligase (rxn12512_c0), EC 6.3.2.5, 6.3.2.51
   ATP + L-Cysteine + 4-phosphopantothenate → PPi + AMP + 2 H+ + (R)-4'-Phosphopantothenoyl-L-cysteine  (cytosol)

7. N-[(R)-4'-Phosphopantothenoyl]-L-cysteine carboxy-lyase (rxn02341_c0), EC 4.1.1.36
   H+ + (R)-4'-Phosphopantothenoyl-L-cysteine → CO2 + Phosphopantetheine  (cytosol)

8. ATP:pantetheine-4'-phosphate adenylyltransferase (rxn02175_c0), EC 2.7.7.3
   ATP + Phosphopantetheine ⇌ PPi + Dephospho-CoA  (cytosol)
   Genes: HMPREF0424_RS01655

9. ATP:dephospho-CoA 3'-phosphotransferase (rxn00100_c0), EC 2.7.1.24
   ATP + Dephospho-CoA → ADP + CoA + H+  (cytosol)
   Genes: HMPREF0424_RS02920 and HMPREF0424_RS02910

10. pyruvate:pyruvate acetaldehydetransferase (decarboxylating) (rxn00003_c0), EC 2.2.1.6
   2 Pyruvate + H+ → CO2 + ALCTT  (cytosol)

11. 2,3-Dihydroxy-3-methylbutanoate:NADP+ oxidoreductase (isomerizing) (rxn02186_c0), EC 1.1.1.86
   NADPH + H+ + ALCTT → NADP + 2,3-Dihydroxy-isovalerate  (cytosol)

12. 2,3-Dihydroxy-3-methylbutanoate hydro-lyase (rxn00898_c0), EC 4.2.1.9
   2,3-Dihydroxy-isovalerate → H2O + 3-Methyl-2-oxobutanoate  (cytosol)

13. 5,10-Methylenetetrahydrofolate:3-methyl-2-oxobutanoate hydroxymethyltransferase (rxn00912_c0), EC 2.1.2.11
   H2O + 3-Methyl-2-oxobutanoate + 5-10-Methylenetetrahydrofolate → Tetrahydrofolate + 2-Dehydropantoate  (cytosol)

Genes: HMPREF0424_RS02920, HMPREF0424_RS02910, HMPREF0424_RS01655, HMPREF0424_RS05815, HMPREF0424_RS05190, HMPREF0424_RS06490